AGORA2 Escherichia coli O157 H7 str 1044: Folate metabolism
Organism: Escherichia coli O157 H7 str 1044
27 reactions and 31 genes.

reaction | equation | compartment | EC | gene rule | PMID
ADCS: 4-amino-4-deoxychorismate synthase | chorismate + L-glutamine -> 4-amino-4-deoxychorismate + L-glutamate | cytosol | 2.6.1.85 | ECOA_RS00095 or ECOA_RS12705 or ECOA_RS10540 | -
ADCL: 4-aminobenzoate synthase | 4-amino-4-deoxychorismate -> 4-Aminobenzoate + H+ + Pyruvate | cytosol | 4.1.3.38 | ECOA_RS06690 or WP_000478717.1 | -
DHPS: dihydropteroate synthase | 2-Amino-4-hydroxy-6-hydroxymethyl-7,8-dihydropteridine + 4-Aminobenzoate -> Dihydropteroate + H2O | cytosol | 2.5.1.15 | (ECOA_RS21330 or WP_000764731.1) or WP_000445231.1 | -
DHFS: dihydrofolate synthase | ATP + Dihydropteroate + L-glutamate -> ADP + 7,8-Dihydrofolate + H+ + phosphate | cytosol | 6.3.2.12 | ECOA_RS14195 and ECOA_RS14195 | -
DHFOR2: dihydrofolate reductase | 7,8-Dihydrofolate + NADP+ <-> Folate + NADPH | cytosol | 1.5.1.3 | ECOA_RS11550 or (ECOA_RS18910 or WP_000624372.1) | -
DHFR: Dihydrofolate Reductase | 7,8-Dihydrofolate + H+ + NADPH <-> NADP+ + 5,6,7,8-Tetrahydrofolate | cytosol | 1.5.1.3 | ECOA_RS11550 or (WP_000624372.1 or ECOA_RS18910) | -
5MTHFGLUNFT: 5-Formyltetrahydrofolate:L-glutamate N-formiminotransferase | 5-formyltetrahydrofolate(2-) + L-glutamate <-> H+ + N-Formyl-L-glutamate + 5,6,7,8-Tetrahydrofolate | cytosol | - | WP_000004459.1 or ECOA_RS12050 | -
FPGS_tm: TetrahydrofolateL-glutamate gamma-ligase (ADP-forming) | ATP + L-glutamate + 5,6,7,8-Tetrahydrofolate -> ADP + H+ + phosphate + Tetrahydrofolyl-[Glu](2) | cytosol | 6.3.2.17 | ECOA_RS14195 and ECOA_RS14195 | -
GLUFORT: Glutamate formiminotransferase (EC 2.1.2.5) @ Glutamate formyltransferase | 5-Formiminotetrahydrofolate + L-glutamate <-> N-Formimidoyl-L-glutamate + H+ + 5,6,7,8-Tetrahydrofolate | cytosol | 2.1.2.5 | WP_000004459.1 or ECOA_RS12050 | -
GLYCL: Glycine Cleavage System | Glycine + NAD+ + 5,6,7,8-Tetrahydrofolate -> CO2 + 5,10-Methylenetetrahydrofolate + NADH + Ammonium | cytosol | 2.1.2.10 | ECOA_RS16630 or WP_001028610.1 | -
METFR: methylenetetrahydrofolate reductase NADPH2 | 5-Methyltetrahydrofolate + NADP+ <-> 2 H+ + 5,10-Methylenetetrahydrofolate + NADPH | cytosol | 1.5.1.20 | ECOA_RS02720 or WP_001008791.1 | -
MTHFD: Methylenetetrahydrofolate Dehydrogenase (NADP) | 5,10-Methylenetetrahydrofolate + NADP+ <-> 5,10-Methenyltetrahydrofolate + NADPH | cytosol | 1.5.1.5 | ECOA_RS08240 and ECOA_RS08240 | -
FOMETR: aminomethyltransferase | 5-formyltetrahydrofolate(2-) + H+ <-> H2O + 5,10-Methenyltetrahydrofolate | cytosol | - | ECOA_RS16630 or WP_001028610.1 | -
MTHFC: Methenyltetrahydrofolate Cyclohydrolase | H2O + 5,10-Methenyltetrahydrofolate <-> 10-Formyltetrahydrofolate + H+ | cytosol | 3.5.4.9 | ECOA_RS08240 and ECOA_RS08240 | -
FPGS7: Folylpolyglutamate Synthetase (10Fthf) | 10-Formyltetrahydrofolate + ATP + 4 L-glutamate -> 10-formyltetrahydrofolate-[Glu](5) + ADP + 3 H2O + H+ + phosphate | cytosol | 6.3.2.17 | ECOA_RS14195 and ECOA_RS14195 | -
FTHFD: formyltetrahydrofolate deformylase | 10-Formyltetrahydrofolate + H2O -> Formate + H+ + 5,6,7,8-Tetrahydrofolate | cytosol | 3.5.1.10 | ECOA_RS12190 or WP_000555853.1 | -
THFHL: rxn03005 | N2-Formyl-N1-(5-phospho-D-ribosyl)glycinamide + 2 H+ + 5,6,7,8-Tetrahydrofolate <-> N1-(5-Phospho-D-ribosyl)glycinamide + H2O + 5,10-Methenyltetrahydrofolate | cytosol | - | WP_001028610.1 or ECOA_RS16630 | -
FOLD3: dihydropteroate synthase | 2-Amino-4-hydroxy-6-hydroxymethyl-7,8-dihydropteridine diphosphate + 4-Aminobenzoate -> Dihydropteroate + Diphosphate | cytosol | 2.5.1.15 | (ECOA_RS21330 or WP_000764731.1) or WP_000445231.1 | -
AKP1: alkaline phosphatase (Dihydroneopterin) | 7,8-dihydroneopterin 3-triphosphate(4-) + 3 H2O -> Dihydroneopterin + 2 H+ + 3 phosphate | cytosol | 3.1.3.1 | WP_001301493.1 or ECOA_RS08975 | -
DHNPA: dihydroneopterin aldolase | Dihydroneopterin -> 2-Amino-4-hydroxy-6-hydroxymethyl-7,8-dihydropteridine + glycolaldehyde | cytosol | 4.1.2.25 | ECOA_RS21915 | -
HPPK: 2-amino-4-hydroxy-6-hydroxymethyldihydropteridine diphosphokinase | 2-Amino-4-hydroxy-6-hydroxymethyl-7,8-dihydropteridine + ATP -> 2-Amino-4-hydroxy-6-hydroxymethyl-7,8-dihydropteridine diphosphate + AMP + H+ | cytosol | 2.7.6.3 | ECOA_RS05930 | -
DAPMDH: Meso-diaminopimelate D-dehydrogenase | meso-2,6-Diaminoheptanedioate + H2O + NADP+ <-> H+ + L-2-Amino-6-oxopimelate + NADPH + Ammonium | cytosol | 1.4.1.16 | WP_000373050.1 | -
FTHFCL: 5-Formethyltetrahydrofolate Cyclo-Ligase | 5-formyltetrahydrofolate(2-) + ATP -> ADP + 5,10-Methenyltetrahydrofolate + phosphate | cytosol | 6.3.3.2 | WP_000192748.1 or ECOA_RS05155 | -
r0120: GTP 7, 8-8, 9-Dihydrolase | GTP + H2O -> Formamidopyrimidine nucleoside triphosphate | cytosol | 3.5.4.16 | ECOA_RS14965 or (ECOA_RS01875 or WP_001065705.1) | -
r0775: Formamidopyrimidine Nucleoside Triphosphate 7, 8-8, 9-Dihydrolase | Formamidopyrimidine nucleoside triphosphate + H2O -> 2,5-Diaminopyrimidine nucleoside triphosphate + Formate + H+ | cytosol | 3.5.4.16 | ECOA_RS14965 or (ECOA_RS01875 or WP_001065705.1) | -
r0777: GTP 7, 8-8, 9-Dihydrolase | 2,5-Diaminopyrimidine nucleoside triphosphate -> 2,5-Diamino-6-(5-triphosphoryl-3,4-trihydroxy-2-oxopentyl)- amino-4-oxopyrimidine | cytosol | 3.5.4.16 | ECOA_RS14965 or (WP_001065705.1 or ECOA_RS01875) | -
r0708: 2-Amino-4-Hydroxy-6- (Erythro-1, 2, 3-Trihydroxypropyl) Dihydropteridine Triphosphate 7, 8-8, 9-Dihydrolase | 7,8-dihydroneopterin 3-triphosphate(4-) + H2O -> 2,5-Diamino-6-(5-triphosphoryl-3,4-trihydroxy-2-oxopentyl)- amino-4-oxopyrimidine | cytosol | 3.5.4.16 | ECOA_RS14965 or (ECOA_RS01875 or WP_001065705.1) | -

Genes: WP_000004459.1, ECOA_RS12050, ECOA_RS06690, WP_000478717.1, ECOA_RS00095, ECOA_RS12705, ECOA_RS10540, WP_001301493.1, ECOA_RS08975, WP_000373050.1, ECOA_RS11550, ECOA_RS18910, WP_000624372.1, ECOA_RS14195, ECOA_RS21915, ECOA_RS21330, WP_000764731.1, WP_000445231.1, ECOA_RS16630, WP_001028610.1, WP_000192748.1, ECOA_RS05155, ECOA_RS12190, WP_000555853.1, ECOA_RS05930, ECOA_RS02720, WP_001008791.1, ECOA_RS08240, ECOA_RS14965, ECOA_RS01875, WP_001065705.1